allComparisonData (diCenzo-GC/Tn-Core): Exchange and demand reactions
Organism: an organism or community that the file does not name
24 reactions.

Boundary reactions, extracellular space, both ways: Mg; H+; fe3; K+; Zn2+; Phosphate; Sulfate; Mn2+; D-Glucose; H2O; Na+; NH3; Fe2+; BIOT; Ca2+; Thiamin; Co2+; O2.

Boundary reactions, extracellular space, leaves the system: CO2; 5-Methylthioadenosine; D-Mannose.

Boundary reactions, cytosol, leaves the system: Biomass.

Boundary reactions, cytosol, both ways: tRNA(Asn); tRNA(Asp).